Cardiolipin Biosynthesis CL(i-13:0/16:0/16:0/18:2(9Z,11Z)) (SMP0686462)

Organism: Rattus norvegicus
Category: Metabolite Pathway / Metabolic
Propagated by homology from SMP0235388

Description:
Cardiolipin (CL) is an important component of the inner mitochondrial membrane where it constitutes about 20% of the total lipid composition. It is essential for the optimal function of numerous enzymes that are involved in mitochondrial energy metabolism (Wikipedia). Cardiolipin biosynthesis occurs mainly in the mitochondria, but there also exists an alternative synthesis route for CDP-diacylglycerol that takes place in the endoplasmic reticulum. This second route may supplement this pathway. All membrane-localized enzymes are coloured dark green in the image. First, dihydroxyacetone phosphate (or glycerone phosphate) from glycolysis is used by the cytosolic enzyme glycerol-3-phosphate dehydrogenase [NAD(+)] to synthesize sn-glycerol 3-phosphate. Second, the mitochondrial outer membrane enzyme glycerol-3-phosphate acyltransferase esterifies an acyl-group to the sn-1 position of sn-glycerol 3-phosphate to form 1-acyl-sn-glycerol 3-phosphate (lysophosphatidic acid or LPA). Third, the enzyme 1-acyl-sn-glycerol-3-phosphate acyltransferase converts LPA into phosphatidic acid (PA or 1,2-diacyl-sn-glycerol 3-phosphate) by esterifying an acyl-group to the sn-2 position of the glycerol backbone. PA is then transferred to the inner mitochondrial membrane to continue cardiolipin synthesis. Fourth, magnesium-dependent phosphatidate cytidylyltransferase catalyzes the conversion of PA into CDP-diacylglycerol. Fifth, CDP-diacylglycerol--glycerol-3-phosphate 3-phosphatidyltransferase synthesizes phosphatidylglycerophosphate (PGP). Sixth, phosphatidylglycerophosphatase and protein-tyrosine phosphatase dephosphorylates PGP to form phosphatidylglycerol (PG). Last, cardiolipin synthase catalyzes the synthesis of cardiolipin by transferring a phosphatidyl group from a second CDP-diacylglycerol to PG. It requires a divalent metal cation cofactor.

References:
PMID 15057822, PMID 22673903, PMID 15489334, PMID 15632090